A KEGG organism pathway
Organism: Yersinia pestis El Dorado (Prokaryotes > Bacteria > Enterobacteria > Yersinia)
Projected from a reference pathway through KEGG orthologs, so not all of it need apply to this organism.

Reactions
* Benzoyl phosphate => Benzoate. Benzoyl phosphate + H2O <=> Benzoate + Orthophosphate (R01421, EC 3.6.1.7). Catalysed by acylphosphatase: yccX (CH46_3681).
* Phenol => 4-Hydroxybenzoate. 4-Hydroxybenzoate <=> Phenol + CO2 (R01238, EC 4.1.1.61). Catalysed by flavin prenyltransferase: CH46_2328.

The pathway described above: Aminobenzoate degradation - Yersinia pestis El Dorado
KEGG pathway ypl00627
Class: Metabolism > Xenobiotics biodegradation and metabolism
